Porphyrin metabolism in Arabidopsis thaliana
Subsystem of Model Exported from COBRA Toolbox (emilpaulitz/PCM), a genome-scale metabolic model of Arabidopsis thaliana. It holds 5 reactions and 10 genes.

reaction | equation | compartment | EC | gene rule | PMID
R00311: protoheme,NADPH---hemoprotein reductase:oxygen oxidoreductase (alpha-methene-oxidizing, hydroxylating) | 3 O2, oxygen + 5 H+, proton + 3 [Reduced NADPH---hemoprotein reductase] + Heme → 3 H2O, water + 3 [Oxidized NADPH---hemoprotein reductase] + Fe2+ + CO + Biliverdin | chloroplast | 1.14.14.18 | HO4 [At1g58300] or HO3 [At1g69720] or TED4 [At2g26670] | -
R03678: (3Z)-phytochromobilin:ferredoxin oxidoreductase | 4 H+, proton + 2 Reduced ferredoxin + Biliverdin → 2 Oxidized ferredoxin + (3Z)-Phytochromobilin | chloroplast | 1.3.7.4 | HY2 [At3g09150] | -
R11579: protoheme,reduced ferredoxin:oxygen oxidoreductase (alpha-methene-oxidizing, hydroxylating) | 3 O2, oxygen + 8 H+, proton + 6 Reduced ferredoxin + Heme → 3 H2O, water + 6 Oxidized ferredoxin + Fe2+ + CO + Biliverdin | chloroplast | 1.14.15.20 | A0ABD1G529 or A0ABD1G539 or A0ABD1G567 | -
R08921: pheophorbide-a,ferredoxin:oxygen oxidoreductase (biladiene-forming) | O2, oxygen + 2 H+, proton + 2 Reduced ferredoxin + Pheophorbide a → 2 Oxidized ferredoxin + Red chlorophyll catabolite | chloroplast | 1.14.15.17 | ACD1 [At3g44880] | -
R06895: coproporphyrinogen-III:S-adenosyl-L-methionine oxidoreductase(decarboxylating) | 2 S-Adenosylmethionine + Coproporphyrinogen_III → 2 CO2, carbon dioxide + 2 L-Methionine + Protoporphyrinogen_IX + 2 5'-Deoxyadenosine | chloroplast | 1.3.98.3 | Potri.015G090400 or Potri.012G092900 | -

Genes: HO4, HO3, TED4, A0ABD1G529, A0ABD1G539, A0ABD1G567, ACD1, HY2, Potri.015G090400, Potri.012G092900